beta-Alanine metabolism in an organism or community that the file does not name
Subsystem of Brucella_SEED_model (jotech/gapseq), a genome-scale metabolic model of an organism or community that the file does not name. It holds 8 reactions and 24 genes.
The model file names no subsystems; reactions are grouped by the subsystem or pathway that their identifiers have in BiGG, VMH, KEGG or MetaCyc, so a group may be only a fragment of its pathway.

1. 3 Oxopropanoate NAD plus oxidoreductase decarboxylating CoA acetylating (rxn00501_c0), EC 1.2.1.18, 1.2.1.27
   NAD + CoA + 3-Oxopropanoate <-> NADH + CO2 + Acetyl-CoA  (cytosol_0)
   Genes: fig|6666666.289771.peg.2512

2. N-Acetyl-beta-alanine amidohydrolase (rxn00658_c0), EC 3.5.1.21
   H2O + N-Acetyl-beta-alanine <-> Acetate + beta-Alanine  (cytosol_0)
   Genes: fig|6666666.289771.peg.2068 or fig|6666666.289771.peg.1267

3. L-Alanine:3-oxopropanoate aminotransferase (rxn00656_c0), EC 2.6.1.18
   L-Alanine + 3-Oxopropanoate <-> Pyruvate + beta-Alanine  (cytosol_0)
   Genes: fig|6666666.289771.peg.211 or fig|6666666.289771.peg.2083

4. 3 aminopropanal NAD plus oxidoreductase (rxn00653_c0), EC 1.2.1.-, 1.2.1.19, 1.2.1.3
   NADH + 2 H+ + beta-Alanine <-> H2O + NAD + 3-Aminopropanal  (cytosol_0)
   Genes: fig|6666666.289771.peg.2267 or fig|6666666.289771.peg.223 or fig|6666666.289771.peg.4930 or fig|6666666.289771.peg.2214 or fig|6666666.289771.peg.271 or fig|6666666.289771.peg.5157 or fig|6666666.289771.peg.3208

5. Pantoate beta alanine ligase AMP forming (rxn01791_c0), EC 6.3.2.1
   ATP + beta-Alanine + Pantoate -> PPi + AMP + 2 H+ + PAN  (cytosol_0)
   Genes: fig|6666666.289771.peg.381

6. rxn02261 (rxn02261_c0), EC 3.1.2.4
   CoA + 2 H+ + Hydracrylic acid <-> H2O + 3-Hydroxypropanoyl-CoA  (cytosol_0)
   Genes: fig|6666666.289771.peg.898

7. 3-Hydroxypropionyl-CoA hydro-lyase (rxn02181_c0), EC 4.2.1.116, 4.2.1.17
   3-Hydroxypropanoyl-CoA <-> H2O + Acrylyl-CoA  (cytosol_0)
   Genes: (fig|6666666.289771.peg.5148 or fig|6666666.289771.peg.483 or fig|6666666.289771.peg.4236 or fig|6666666.289771.peg.5156 or fig|6666666.289771.peg.4233 or fig|6666666.289771.peg.990 or fig|6666666.289771.peg.5149) or fig|6666666.289771.peg.3820

8. beta alanyl CoA ammonia lyase acryloyl CoA forming (rxn02182_c0), EC 4.3.1.6
   beta-Alanyl-CoA <-> NH3 + Acrylyl-CoA  (cytosol_0)
   Genes: fig|6666666.289771.peg.952 or fig|6666666.289771.peg.2591

Genes: fig|6666666.289771.peg.2512, fig|6666666.289771.peg.2068, fig|6666666.289771.peg.1267, fig|6666666.289771.peg.898, fig|6666666.289771.peg.211, fig|6666666.289771.peg.2083, fig|6666666.289771.peg.5148, fig|6666666.289771.peg.483, fig|6666666.289771.peg.4236, fig|6666666.289771.peg.5156, fig|6666666.289771.peg.4233, fig|6666666.289771.peg.990, fig|6666666.289771.peg.5149, fig|6666666.289771.peg.3820, fig|6666666.289771.peg.952, fig|6666666.289771.peg.2591, fig|6666666.289771.peg.2267, fig|6666666.289771.peg.223, fig|6666666.289771.peg.4930, fig|6666666.289771.peg.2214, fig|6666666.289771.peg.271, fig|6666666.289771.peg.5157, fig|6666666.289771.peg.3208, fig|6666666.289771.peg.381